Galactose metabolism in Yarrowia lipolytica CLIB122
Subsystem of Ylipolytica (BioSystemsUM/merlinv4_paper), a genome-scale metabolic model of Yarrowia lipolytica CLIB122. It holds 10 reactions and 5 genes.

1. Epimelibiose galactohydrolase (EPMGH), EC 3.2.1.22
   H2O + Epimelibiose <=> D_Galactose + D_Mannose  (cytoplasm)

2. 1 alpha D Galactosyl myo inositol galactohydrolase (GALIGH), EC 3.2.1.22
   H2O + 1 alpha D Galactosyl myo inositol <=> D_Galactose + myo  (cytoplasm)

3. galactokinase (GALK)
   ATP + D_Galactose => H + ADP + alpha D Galactose 1 phosphate  (cytoplasm)
   Genes: YALI0C13090g

4. galactose 1 phosphate uridylyltransferase (GALT), EC 2.7.7.10, 2.7.7.64
   H + UTP + alpha D Galactose 1 phosphate => Diphosphate + UDPgalactose  (cytoplasm)

5. UDPglucose 4 epimerase (UDPG4E), EC 5.1.3.2
   UDPglucose <=> UDPgalactose  (cytoplasm)
   Genes: YALI0E26829g

6. UDPglucose hexose 1 phosphate uridylyltransferase (UGLT), EC 2.7.7.12
   UDPglucose + alpha D Galactose 1 phosphate => UDPgalactose + D Glucose 1 phosphate  (cytoplasm)
   Genes: YALI0F23947g

7. UTP glucose 1 phosphate uridylyltransferase (GALU)
   H + UTP + D Glucose 1 phosphate <=> UDPglucose + Diphosphate  (cytoplasm)
   Genes: YALI0A02310g

8. Galactosylglycerol galactohydrolase (GGLGH), EC 3.2.1.22
   H2O + Galactosylglycerol <=> Glycerol + D_Galactose  (cytoplasm)

9. a galactosidase melibiose (GALS3), EC 3.2.1.22
   H2O + Melibiose => D_Glucose + D_Galactose  (cytoplasm)

10. alpha glucosidase (MALT), EC 3.2.1.20
   H2O + Maltose => 2 D_Glucose  (cytoplasm)
   Genes: (YALI0C06798g) or (YALI0C06798g)